Valine, leucine, and isoleucine metabolism in Sutterella wadsworthensis 2 1 59BFAA
Subsystem of AGORA2 Sutterella wadsworthensis 2 1 59BFAA, a genome-scale metabolic model of Sutterella wadsworthensis 2 1 59BFAA, version 2.01. It holds 13 reactions and 9 genes.

1. dihydroxy-acid dehydratase (2,3-dihydroxy-3-methylbutanoate), EC 4.2.1.9
   (R)-2,3-Dihydroxy-3-methylbutanoate => 3-methyl-2-oxobutanoate + H2O  (cytosol)
   Genes: 742823.3.828.peg

2. 3-methyl-2-oxobutanoate synthase, EC 2.3.3.13, 4.1.3.12
   3-Carboxy-3-hydroxy-4-methylpentanoate + CoA + H+ <=> 3-methyl-2-oxobutanoate + Acetyl-CoA + H2O  (cytosol)
   Genes: 742823.3.1152.peg

3. Valine dehydrogenase (NAD+), EC 1.4.1.23
   H2O + NAD+ + L-valine <=> 3-methyl-2-oxobutanoate + H+ + NADH + Ammonium  (cytosol)

4. Dihydroxy-acid dehydratase (2,3-dihydroxy-3-methylpentanoate), EC 4.2.1.9
   (R)-2,3-Dihydroxy-3-methylpentanoate => 3-methyl-2-oxopentanoate + H2O  (cytosol)
   Genes: 742823.3.828.peg

5. Isoleucine Transaminase, EC 2.6.1.42
   2-Oxoglutarate + L-isoleucine <=> 3-methyl-2-oxopentanoate + L-glutamate  (cytosol)

6. 2-oxoisovalerate dehydrogenase (acylating; 3-methyl-2-oxopentanoate), EC 1.2.1.25
   3-methyl-2-oxopentanoate + CoA + NAD+ => 2-methylbutanoyl-CoA(4-) + CO2 + NADH  (cytosol)

7. (2R,3S)-3-methylmalate:NAD+ oxidoreductase
   D-erythro-3-Methylmalate + NAD+ => 2-Oxobutanoate + CO2 + NADH  (cytosol)
   Genes: 742823.3.1153.peg

8. 3-isopropylmalate dehydrogenase (EC 1.1.1.85)
   3-Carboxy-2-hydroxy-4-methylpentanoate + NAD+ <=> 3-Carboxy-4-methyl-2-oxopentanoate + H+ + NADH  (cytosol)
   Genes: 742823.3.1153.peg

9. 2-Oxo-4-methyl-3-carboxypentanoate decarboxylation, EC 1.1.1.85
   3-Carboxy-4-methyl-2-oxopentanoate + H+ => 4-methyl-2-oxopentanoate + CO2  (cytosol)

10. 2-oxoisovalerate dehydrogenase (acylating; 4-methyl-2-oxopentaoate), EC 1.2.1.25
   4-methyl-2-oxopentanoate + CoA + NAD+ <=> CO2 + Isovaleryl-CoA + NADH  (cytosol)

11. 3-isopropylmalate dehydratase, EC 4.2.1.33
   3-Carboxy-2-hydroxy-4-methylpentanoate <=> 2-Isopropylmaleate + H2O  (cytosol)
   Genes: 742823.3.108_16.peg or 742823.3.109_15.peg or 742823.3.1154_15.peg or 742823.3.1155_16.peg

12. 2-isopropylmalate hydratase, EC 4.2.1.33
   2-Isopropylmaleate + H2O <=> 3-Carboxy-3-hydroxy-4-methylpentanoate  (cytosol)
   Genes: 742823.3.108_16.peg or 742823.3.109_15.peg or 742823.3.1154_15.peg or 742823.3.1155_16.peg

13. (2R,3S)-2-methylmalyl-CoA hydro-lyase (2-methylfumaryl-CoA-forming)
   L-erythro-3-Methylmalyl-CoA <=> H2O + H+ + Mesaconyl-CoA  (cytosol)
   Genes: HMPREF9465_RS02820 or WP_005433909.1